modelGb7_bin15 (Angione-Lab/XTREAM-WP2-metabolic-modelling): Nitrogen metabolism
Organism: an organism or community that the file does not name
3 reactions and 1 gene.
The model file names no subsystems; reactions are grouped by the subsystem or pathway that their identifiers have in BiGG, VMH, KEGG or MetaCyc, so a group may be only a fragment of its pathway.

1. Allantoinase (ALLTN), EC 3.5.2.5
   Allantoin + H2O => Allantoate + H+  (cytosol)
   Genes: NODE_12872_length_6297_cov_111_280839

2. Carbamate kinase (CBMKr), EC 2.7.2.2
   ATP + CO2 + Ammonium <=> ADP + Carbamoyl phosphate + 2 H+  (cytosol)

3. Ureidoglycolate hydrolase (UGLYCH), EC 3.5.1.116, 3.5.3.19
   H2O + 2 H+ + (-)-Ureidoglycolate => CO2 + Glyoxylate + 2 Ammonium  (cytosol)